Pentose phosphate pathway in an organism or community that the file does not name
Subsystem of GFM_TBhypometabat3765_SEED_model (celawson87/reverseEcology), a genome-scale metabolic model of an organism or community that the file does not name. It holds 7 reactions and 7 genes.
The model file names no subsystems; reactions are grouped by the subsystem or pathway that their identifiers have in BiGG, VMH, KEGG or MetaCyc, so a group may be only a fragment of its pathway.

- Sedoheptulose7-phosphate + Glyceraldehyde3-phosphate <-> D-Xylulose5-phosphate + ribose-5-phosphate in the cytosol_0. Sedoheptulose-7-phosphate:D-glyceraldehyde-3-phosphate (EC 2.2.1.1), encoded by kb|g.250091.CDS.301.
- ribose-5-phosphate <-> D-Ribulose5-phosphate in the cytosol_0. D-Ribose-5-phosphate ketol-isomerase (EC 5.3.1.6), encoded by kb|g.250091.CDS.357.
- D-Ribulose5-phosphate <-> D-Xylulose5-phosphate in the cytosol_0. D-Ribulose-5-phosphate 3-epimerase (EC 5.1.3.1), encoded by kb|g.250091.CDS.219.
- Sedoheptulose7-phosphate + Glyceraldehyde3-phosphate <-> D-Erythrose4-phosphate + D-fructose-6-phosphate in the cytosol_0. Sedoheptulose-7-phosphate:D-glyceraldehyde-3-phosphate (EC 2.2.1.2), encoded by kb|g.250091.CDS.757.
- NADP + beta-D-Glucose 6-phosphate <-> H+ + 6-phospho-D-glucono-1-5-lactone + NADPH in the cytosol_0. beta-D-Glucose-6-phosphate:NADP+ 1-oxoreductase (EC 1.1.1.49), encoded by kb|g.250091.CDS.756.
- H2O + 6-phospho-D-glucono-1-5-lactone -> H+ + 6-Phospho-D-gluconate in the cytosol_0. 6-Phospho-D-glucono-1,5-lactone lactonohydrolase (EC 3.1.1.31), encoded by kb|g.250091.CDS.759.
- NADP + 6-Phospho-D-gluconate -> CO2 + D-Ribulose5-phosphate + NADPH in the cytosol_0. 6-Phospho-D-gluconate:NADP+ 2-oxidoreductase (decarboxylating) (EC 1.1.1.44), encoded by kb|g.250091.CDS.755.

Genes: kb|g.250091.CDS.301, kb|g.250091.CDS.757, kb|g.250091.CDS.219, kb|g.250091.CDS.756, kb|g.250091.CDS.357, kb|g.250091.CDS.755, kb|g.250091.CDS.759